EMBL GEMs Kallipyga gabonensis GM4: Pyrimidine metabolism
Organism: Kallipyga gabonensis GM4
3 reactions and 3 genes.
The model file names no subsystems; reactions are grouped by the subsystem or pathway that their identifiers have in BiGG, VMH, KEGG or MetaCyc, so a group may be only a fragment of its pathway.

1. DCMP deaminase, EC 3.5.4.12
   DCMP + H+ + H2O <-> DUMP + Ammonium  (cytosol)
   Genes: WP_053943464.1

2. Pyrimidine-nucleoside phosphorylase (cytosine), EC 2.4.2.2
   Cytosine + Alpha-D-Ribose 1-phosphate -> Cytidine + Phosphate  (cytosol)
   Genes: WP_053943445.1

3. Uridine kinase (ITP:Uridine), EC 2.7.1.48
   ITP + Uridine -> H+ + IDP + UMP  (cytosol)
   Genes: WP_082337937.1